Pathway: Phosphonate and phosphinate metabolism - Escherichia coli O18:K1:H7 UTI89 (UPEC)
KEGG pathway eci00440
Organism: Escherichia coli O18:K1:H7 UTI89 (UPEC) (Prokaryotes > Bacteria > Enterobacteria > Escherichia)
The steps and any description are KEGG's general ones. This genome's genes are matched to them by orthology.
Class: Metabolism > Metabolism of other amino acids

## Reactions
  Methylphosphonate => alpha-D-Ribose 1-methylphosphonate 5-triphosphate. ATP + Methylphosphonate <=> alpha-D-Ribose 1-methylphosphonate 5-triphosphate + Adenine (R10185, EC 2.7.8.37). Catalysed by alpha-D-ribose 1-methylphosphonate 5-triphosphate synthase subunit PhnL: phnL (UTI89_C4691); alpha-D-ribose 1-methylphosphonate 5-triphosphate synthase subunit PhnI: phnI (UTI89_C4694); alpha-D-ribose 1-methylphosphonate 5-triphosphate synthase subunit PhnH: phnH (UTI89_C4695); alpha-D-ribose 1-methylphosphonate 5-triphosphate synthase subunit PhnG: phnG (UTI89_C4696).
  alpha-D-Ribose 1-methylphosphonate 5-triphosphate => alpha-D-Ribose 1-methylphosphonate 5-phosphate. alpha-D-Ribose 1-methylphosphonate 5-triphosphate + H2O <=> alpha-D-Ribose 1-methylphosphonate 5-phosphate + Diphosphate (R10186, EC 3.6.1.63). Catalysed by alpha-D-ribose 1-methylphosphonate 5-triphosphate diphosphatase: phnM (UTI89_C4690).
  alpha-D-Ribose 1-methylphosphonate 5-phosphate => Methane + alpha-D-Ribose 1,2-cyclic phosphate 5-phosphate. alpha-D-Ribose 1-methylphosphonate 5-phosphate + S-Adenosyl-L-methionine + Reduced acceptor <=> alpha-D-Ribose 1,2-cyclic phosphate 5-phosphate + Methane + L-Methionine + 5'-Deoxyadenosine + Acceptor (R10204, EC 4.7.1.1). Catalysed by alpha-D-ribose 1-methylphosphonate 5-phosphate C-P lyase: phnJ (UTI89_C4693).
  alpha-D-Ribose 1,2-cyclic phosphate 5-phosphate => D-Ribose 1,5-bisphosphate. alpha-D-Ribose 1,2-cyclic phosphate 5-phosphate + H2O <=> D-Ribose 1,5-bisphosphate (R10205, EC 3.1.4.55). Catalysed by phosphoribosyl 1,2-cyclic phosphate phosphodiesterase: phnP (UTI89_C4687).
  2-Aminoethylphosphonate => 2-Acetamidoethylphosphonate. Acetyl-CoA + 2-Aminoethylphosphonate <=> 2-Acetamidoethylphosphonate + CoA (R11479, EC 2.3.1.280). Catalysed by (aminoalkyl)phosphonate N-acetyltransferase / [protein]-L-lysine N-acetyltransferase: phnO (UTI89_C4688).
